rk_E_siliculosus (natJimenez/eukaryo_methods): Nicotinate and nicotinamide metabolism
Organism: an organism or community that the file does not name
11 reactions and 11 genes.
The model file names no subsystems; reactions are grouped by the subsystem or pathway that their identifiers have in BiGG, VMH, KEGG or MetaCyc, so a group may be only a fragment of its pathway.

1. ATP:NAD+ 2'-phosphotransferase, EC 2.7.1.23
   ATP + NAD+ ⇌ NADP+ + ADP  (system)
   Genes: CBJ29816.1 or CBN79989.1
   Note: Included by getKEGGModelForOrganism (using HMMs)

2. NADPH:NAD+ oxidoreductase, EC 1.6.1.1, 1.6.1.2, 1.6.1.3
   NAD+ + NADPH ⇌ NADH + NADP+  (system)
   Genes: CBJ48425.1 or CBN75197.1
   Note: Included by getKEGGModelForOrganism (using HMMs)

3. Deamido-NAD+:L-glutamine amido-ligase (AMP-forming), EC 6.3.5.1
   H2O + ATP + L-Glutamine + Deamino-NAD+ ⇌ NAD+ + Diphosphate + AMP + L-Glutamate  (system)
   Genes: CBJ26317.1
   Note: Included by getKEGGModelForOrganism (using HMMs)

4. L-aspartate:oxygen oxidoreductase, EC 1.4.3.16
   Oxygen + L-Aspartate ⇌ Hydrogen peroxide + Iminoaspartate  (system)
   Genes: CBN74825.1
   Note: Included by getKEGGModelForOrganism (using HMMs)

5. glycerone phosphate:iminosuccinate alkyltransferase (cyclizing), EC 2.5.1.72
   2 H2O + Orthophosphate + Quinolinate ⇌ Glycerone phosphate + Iminoaspartate  (system)
   Genes: CBJ28535.1
   Note: Included by getKEGGModelForOrganism (using HMMs)

6. 5-phospho-alpha-D-ribose 1-diphosphate:nicotinate ligase (ADP, diphosphate-forming), EC 6.3.4.21
   ADP + Orthophosphate + Diphosphate + Nicotinate D-ribonucleotide ⇌ H2O + ATP + H+ + 5-Phospho-alpha-D-ribose 1-diphosphate + Nicotinate  (system)
   Genes: CBN77144.1
   Note: Included by getKEGGModelForOrganism (using HMMs)

7. Nicotinate-nucleotide:pyrophosphate phosphoribosyltransferase (carboxylating), EC 2.4.2.19
   CO2 + Diphosphate + Nicotinate D-ribonucleotide ⇌ 5-Phospho-alpha-D-ribose 1-diphosphate + Quinolinate  (system)
   Genes: CBJ26127.1
   Note: Included by getKEGGModelForOrganism (using HMMs)

8. Aldehyde:oxygen oxidoreductase, EC 1.2.3.1
   H2O + Oxygen + 1-Methylnicotinamide ⇌ Hydrogen peroxide + H+ + N1-Methyl-4-pyridone-5-carboxamide  (system)
   Genes: CBJ27195.1 or CBJ27196.1
   Note: Included by getKEGGModelForOrganism (using HMMs)

9. Aldehyde:oxygen oxidoreductase, EC 1.2.3.1
   H2O + Oxygen + 1-Methylnicotinamide ⇌ Hydrogen peroxide + H+ + N1-Methyl-2-pyridone-5-carboxamide  (system)
   Genes: CBJ27195.1 or CBJ27196.1
   Note: Included by getKEGGModelForOrganism (using HMMs)

10. MNXR139574
   2,6-Dihydroxypseudooxynicotine ⇌ H2O + 2,6-Dihydroxy-N-methylmyosmine  (system)
   Note: Included by getKEGGModelForOrganism (using HMMs). Spontaneous reaction

11. MNXR143635
   2 Oxygen + 2 2,3,6-Trihydroxypyridine ⇌ 2 Hydrogen peroxide + Blue pigment  (system)
   Note: Included by getKEGGModelForOrganism (using HMMs). Spontaneous reaction

Genes: CBJ29816.1, CBN79989.1, CBJ48425.1, CBN75197.1, CBJ26317.1, CBN74825.1, CBN77144.1, CBJ26127.1, CBJ27195.1, CBJ27196.1, CBJ28535.1